Alanine, aspartate and glutamate metabolism in an organism or community that the file does not name
Subsystem of Model Exported from COBRA Toolbox (HaijiaoShi/BIM), a genome-scale metabolic model of an organism or community that the file does not name. It holds 4 reactions.
The model file names no subsystems; reactions are grouped by the subsystem or pathway that their identifiers have in BiGG, VMH, KEGG or MetaCyc, so a group may be only a fragment of its pathway.

1. L-asparagine amidohydrolase
   L-Asparagine + Water -> L-Aspartate + Ammonium  (cytosol)

2. L-asparagine amidohydrolase (reversible)
   L-Aspartate + Ammonium -> L-Asparagine + Water  (cytosol)

3. L-glutamine amidohydrolase
   L-Glutamine + Water -> L-Glutamate + Ammonium  (cytosol)

4. L-glutamine amidohydrolase (reversible)
   L-Glutamate + Ammonium -> L-Glutamine + Water  (cytosol)